One subsystem of 28116.7 (emmamglass/PATHGENN), a genome-scale metabolic model of Bacteroides ovatus: 23 reactions and 29 genes.
The model file names no subsystems; reactions are grouped by the subsystem or pathway that their identifiers have in BiGG, VMH, KEGG or MetaCyc, so a group may be only a fragment of its pathway.
The model names genes by KEGG entries, such as boa:Bovatus_00796. These are probably homologs, not this organism's own genes.

- phosphoserine + H2O → Phosphate + L-Serine in the cytosol. L-O-Phosphoserine phosphohydrolase (EC 3.1.3.3), encoded by boa:Bovatus_00796.
- L-Serine + Tetrahydrofolate ⇌ Glycine + 5-10-Methylenetetrahydrofolate + H2O in the cytosol. 5,10-Methylenetetrahydrofolate:glycine hydroxymethyltransferase (EC 2.1.2.1), encoded by boa:Bovatus_00908 or aji:C0Z10_10315.
- L-Allothreonine ⇌ Glycine + Acetaldehyde in the cytosol. Rxn0-5234.M.Chlamyexp.L-Allo-Threonine (EC 4.1.2.48, 4.1.2.49, 4.1.2.5), encoded by boa:Bovatus_01880.
- L-Threonine ⇌ Glycine + Acetaldehyde in the cytosol. Threonine Aldolase (EC 4.1.2.5), encoded by boa:Bovatus_01880.
- Glycine + H+ + Lipoylprotein ⇌ CO2 + S-Aminomethyldihydrolipoylprotein in the cytosol. Glycine-Cleavage Complex (Lipoylprotein), Mitochondrial (EC 1.4.4.2), encoded by boa:Bovatus_00517.
- S-Aminomethyldihydrolipoylprotein + Tetrahydrofolate ⇌ Dihydrolipolprotein + NH3 + 5-10-Methylenetetrahydrofolate in the cytosol. S-Aminomethyldihydrolipoylprotein:(6S)-Tetrahydrofolate Aminomethyltransferase (Ammonia-Forming) (EC 2.1.2.10), encoded by bxy:BXY_36950.
- NAD + Dihydrolipolprotein ⇌ Lipoylprotein + NADH + H+ in the cytosol. dihydrolipoylprotein:NAD+ oxidoreductase (EC 1.8.1.4), encoded by boa:Bovatus_00154 or boa:Bovatus_03272.
- Acetyl-CoA + Glycine ⇌ CoA + L-2-Amino-acetoacetate in the cytosol. Acetyl-Coa:Glycine C-Acetyltransferase (EC 2.3.1.29), encoded by boa:Bovatus_01404.
- NAD + L-Threonine ⇌ L-2-Amino-acetoacetate + NADH + H+ in the cytosol. L-Threonine:NAD+ oxidoreductase (EC 1.1.1.103), encoded by spib:G8759_17270.
- L-Serine → NH3 + Pyruvate in the cytosol. L-Serine Ammonia-Lyase (EC 4.2.1.13, 4.3.1.17, 4.3.1.19), encoded by boa:Bovatus_04920.
- L-Serine + Indoleglycerol phosphate ⇌ H2O + L-Tryptophan + Glyceraldehyde3-phosphate in the cytosol. Tryptophan Synthase (EC 4.2.1.20), encoded by boa:Bovatus_01216 or boa:Bovatus_04870 or boa:Bovatus_01222.
- L-Serine + CDP-diacylglycerol ⇌ CMP + H+ + ps_BS in the cytosol. Cdp-Diacylglycerol:L-Serine 3-Phosphatidyltransferase (EC 2.7.8.8), encoded by boa:Bovatus_02296.
- ATP + L-Aspartate ⇌ 4-Phospho-L-aspartate + ADP in the cytosol. Aspartate Kinase (EC 2.7.2.4), encoded by boa:Bovatus_01409 or boa:Bovatus_02380 or boa:Bovatus_02631.
- NADPH + H+ + 4-Phospho-L-aspartate ⇌ L-Aspartate4-semialdehyde + NADP + Phosphate in the cytosol. Aspartate-Semialdehyde Dehydrogenase (EC 1.2.1.11), encoded by kci:CKCE_0405 or boa:Bovatus_03762.
- NAD + L-Homoserine ⇌ NADH + H+ + L-Aspartate4-semialdehyde in the cytosol. Homoserine Dehydrogenase (EC 1.1.1.3), encoded by boa:Bovatus_02380.
- NADP + L-Homoserine ⇌ NADPH + H+ + L-Aspartate4-semialdehyde in the cytosol. Homoserine Dehydrogenase (EC 1.1.1.3), encoded by boa:Bovatus_02380.
- Ectoine + H2O ⇌ (2S)-2-acetamido-4-aminobutanoate in the cytosol. R09800 (EC 3.5.4.44), encoded by rel:REMIM1_PC00148 or phl:KKY_228.
- NAD + 3-Phosphoglycerate ⇌ 3-Phosphonooxypyruvate + NADH + H+ in the cytosol. Phosphoglycerate Dehydrogenase (EC 1.1.1.95), encoded by boa:Bovatus_00511.
- 2-Oxoglutarate + phosphoserine ⇌ L-Glutamate + 3-Phosphonooxypyruvate in the cytosol. 3Php Transaminase (EC 2.6.1.52), encoded by boa:Bovatus_00510.
- Creatine + H2O → Urea + Sarcosine in the cytosol. Creatine amidinohydrolase (EC 3.5.3.3), encoded by cfn:CFAL_02435.
- Sarcosine + H2O + O2 → Formaldehyde + H2O2 + Glycine in the cytosol. SARCOX-RXN (EC 1.5.3.1), encoded by acf:AciM339_0960.
- NAD + Glycerate ⇌ Hydroxypyruvate + NADH + H+ in the cytosol. D-Glycerate Dehydrogenase (EC 1.1.1.26, 1.1.1.29, 1.1.1.81), encoded by boa:Bovatus_03407 or boa:Bovatus_00457.
- O-Phospho-L-homoserine + H2O → Phosphate + L-Threonine in the cytosol. O-Phospho-L-homoserine phospho-lyase (adding water) (EC 4.2.3.1, 4.2.99.2), encoded by boa:Bovatus_02378.

Genes: boa:Bovatus_00908, aji:C0Z10_10315, boa:Bovatus_00796, boa:Bovatus_01409, boa:Bovatus_02380, boa:Bovatus_02631, kci:CKCE_0405, boa:Bovatus_03762, bxy:BXY_36950, boa:Bovatus_01880, boa:Bovatus_04920, rel:REMIM1_PC00148, phl:KKY_228, boa:Bovatus_00154, boa:Bovatus_03272, spib:G8759_17270, acf:AciM339_0960, boa:Bovatus_00517, boa:Bovatus_00511, boa:Bovatus_01216, boa:Bovatus_04870, boa:Bovatus_01222, cfn:CFAL_02435, boa:Bovatus_03407, boa:Bovatus_00457, boa:Bovatus_00510, boa:Bovatus_01404, boa:Bovatus_02378, boa:Bovatus_02296

Subsystem: Glycine, serine and threonine metabolism